Reactions with no subsystem in Homo sapiens (part 70 of 108)
Subsystem of ecHuman-integrated (HanhanXioyoge/ECOMAP), a genome-scale metabolic model of Homo sapiens. It holds 26638 reactions and 2328 genes.

16424. Unspecific Monooxygenase, EC 1.14.14.1
   H+ + NADPH + O2 + 7,12-Dimethylbenz[A]Anthracene-3,4-Diol => H2O + NADP+ + 7,12-Dimethylbenz[A]Anthracene-3,4-Diol-1,2-Epoxide  (endoplasmic reticulum)
   Genes: CYP2J2

16425. Unspecific Monooxygenase, EC 1.14.14.1
   H+ + NADPH + O2 + 7,12-Dimethylbenz[A]Anthracene-3,4-Diol => H2O + NADP+ + 7,12-Dimethylbenz[A]Anthracene-3,4-Diol-1,2-Epoxide  (endoplasmic reticulum)
   Genes: CYP19A1

16426. Unspecific Monooxygenase, EC 1.14.14.1
   H+ + NADPH + O2 + 7,12-Dimethylbenz[A]Anthracene-3,4-Diol => H2O + NADP+ + 7,12-Dimethylbenz[A]Anthracene-3,4-Diol-1,2-Epoxide  (endoplasmic reticulum)
   Genes: CYP1B1

16427. Unspecific Monooxygenase, EC 1.14.14.1
   H+ + NADPH + O2 + 7,12-Dimethylbenz[A]Anthracene-3,4-Diol => H2O + NADP+ + 7,12-Dimethylbenz[A]Anthracene-3,4-Diol-1,2-Epoxide  (endoplasmic reticulum)
   Genes: CYP2C9

16428. Unspecific Monooxygenase, EC 1.14.14.1
   7,12-dimethylbenz[a]anthracene + H+ + NADPH + O2 => H2O + NADP+ + 7,12-Dimethylbenz[A]Anthracene-3,4-Oxide  (endoplasmic reticulum)
   Genes: CYP2C8

16429. Unspecific Monooxygenase, EC 1.14.14.1
   7,12-dimethylbenz[a]anthracene + H+ + NADPH + O2 => H2O + NADP+ + 7,12-Dimethylbenz[A]Anthracene-3,4-Oxide  (endoplasmic reticulum)
   Genes: CYP1A1

16430. Unspecific Monooxygenase, EC 1.14.14.1
   7,12-dimethylbenz[a]anthracene + H+ + NADPH + O2 => H2O + NADP+ + 7,12-Dimethylbenz[A]Anthracene-3,4-Oxide  (endoplasmic reticulum)
   Genes: CYP1A2

16431. Unspecific Monooxygenase, EC 1.14.14.1
   7,12-dimethylbenz[a]anthracene + H+ + NADPH + O2 => H2O + NADP+ + 7,12-Dimethylbenz[A]Anthracene-3,4-Oxide  (endoplasmic reticulum)
   Genes: CYP4B1

16432. Unspecific Monooxygenase, EC 1.14.14.1
   7,12-dimethylbenz[a]anthracene + H+ + NADPH + O2 => H2O + NADP+ + 7,12-Dimethylbenz[A]Anthracene-3,4-Oxide  (endoplasmic reticulum)
   Genes: CYP3A4

16433. Unspecific Monooxygenase, EC 1.14.14.1
   7,12-dimethylbenz[a]anthracene + H+ + NADPH + O2 => H2O + NADP+ + 7,12-Dimethylbenz[A]Anthracene-3,4-Oxide  (endoplasmic reticulum)
   Genes: CYP3A7

16434. Unspecific Monooxygenase, EC 1.14.14.1
   7,12-dimethylbenz[a]anthracene + H+ + NADPH + O2 => H2O + NADP+ + 7,12-Dimethylbenz[A]Anthracene-3,4-Oxide  (endoplasmic reticulum)
   Genes: CYP2S1

16435. Unspecific Monooxygenase, EC 1.14.14.1
   7,12-dimethylbenz[a]anthracene + H+ + NADPH + O2 => H2O + NADP+ + 7,12-Dimethylbenz[A]Anthracene-3,4-Oxide  (endoplasmic reticulum)
   Genes: CYP4F11

16436. Unspecific Monooxygenase, EC 1.14.14.1
   7,12-dimethylbenz[a]anthracene + H+ + NADPH + O2 => H2O + NADP+ + 7,12-Dimethylbenz[A]Anthracene-3,4-Oxide  (endoplasmic reticulum)
   Genes: CYP4Z1

16437. Unspecific Monooxygenase, EC 1.14.14.1
   7,12-dimethylbenz[a]anthracene + H+ + NADPH + O2 => H2O + NADP+ + 7,12-Dimethylbenz[A]Anthracene-3,4-Oxide  (endoplasmic reticulum)
   Genes: CYP4F12

16438. Unspecific Monooxygenase, EC 1.14.14.1
   7,12-dimethylbenz[a]anthracene + H+ + NADPH + O2 => H2O + NADP+ + 7,12-Dimethylbenz[A]Anthracene-3,4-Oxide  (endoplasmic reticulum)
   Genes: CYP2D6

16439. Unspecific Monooxygenase, EC 1.14.14.1
   7,12-dimethylbenz[a]anthracene + H+ + NADPH + O2 => H2O + NADP+ + 7,12-Dimethylbenz[A]Anthracene-3,4-Oxide  (endoplasmic reticulum)
   Genes: CYP4X1

16440. Unspecific Monooxygenase, EC 1.14.14.1
   7,12-dimethylbenz[a]anthracene + H+ + NADPH + O2 => H2O + NADP+ + 7,12-Dimethylbenz[A]Anthracene-3,4-Oxide  (endoplasmic reticulum)
   Genes: CYP4F8

16441. Unspecific Monooxygenase, EC 1.14.14.1
   7,12-dimethylbenz[a]anthracene + H+ + NADPH + O2 => H2O + NADP+ + 7,12-Dimethylbenz[A]Anthracene-3,4-Oxide  (endoplasmic reticulum)
   Genes: CYP2B6

16442. Unspecific Monooxygenase, EC 1.14.14.1
   7,12-dimethylbenz[a]anthracene + H+ + NADPH + O2 => H2O + NADP+ + 7,12-Dimethylbenz[A]Anthracene-3,4-Oxide  (endoplasmic reticulum)
   Genes: CYP2F1

16443. Unspecific Monooxygenase, EC 1.14.14.1
   7,12-dimethylbenz[a]anthracene + H+ + NADPH + O2 => H2O + NADP+ + 7,12-Dimethylbenz[A]Anthracene-3,4-Oxide  (endoplasmic reticulum)
   Genes: CYP2A13

16444. Unspecific Monooxygenase, EC 1.14.14.1
   7,12-dimethylbenz[a]anthracene + H+ + NADPH + O2 => H2O + NADP+ + 7,12-Dimethylbenz[A]Anthracene-3,4-Oxide  (endoplasmic reticulum)
   Genes: CYP2A7

16445. Unspecific Monooxygenase, EC 1.14.14.1
   7,12-dimethylbenz[a]anthracene + H+ + NADPH + O2 => H2O + NADP+ + 7,12-Dimethylbenz[A]Anthracene-3,4-Oxide  (endoplasmic reticulum)
   Genes: CYP2A6

16446. Unspecific Monooxygenase, EC 1.14.14.1
   7,12-dimethylbenz[a]anthracene + H+ + NADPH + O2 => H2O + NADP+ + 7,12-Dimethylbenz[A]Anthracene-3,4-Oxide  (endoplasmic reticulum)
   Genes: CYP3A5

16447. Unspecific Monooxygenase, EC 1.14.14.1
   7,12-dimethylbenz[a]anthracene + H+ + NADPH + O2 => H2O + NADP+ + 7,12-Dimethylbenz[A]Anthracene-3,4-Oxide  (endoplasmic reticulum)
   Genes: CYP2C18

16448. Unspecific Monooxygenase, EC 1.14.14.1
   7,12-dimethylbenz[a]anthracene + H+ + NADPH + O2 => H2O + NADP+ + 7,12-Dimethylbenz[A]Anthracene-3,4-Oxide  (endoplasmic reticulum)
   Genes: CYP2E1

16449. Unspecific Monooxygenase, EC 1.14.14.1
   7,12-dimethylbenz[a]anthracene + H+ + NADPH + O2 => H2O + NADP+ + 7,12-Dimethylbenz[A]Anthracene-3,4-Oxide  (endoplasmic reticulum)
   Genes: CYP2J2

16450. Unspecific Monooxygenase, EC 1.14.14.1
   7,12-dimethylbenz[a]anthracene + H+ + NADPH + O2 => H2O + NADP+ + 7,12-Dimethylbenz[A]Anthracene-3,4-Oxide  (endoplasmic reticulum)
   Genes: CYP19A1

16451. Unspecific Monooxygenase, EC 1.14.14.1
   7,12-dimethylbenz[a]anthracene + H+ + NADPH + O2 => H2O + NADP+ + 7,12-Dimethylbenz[A]Anthracene-3,4-Oxide  (endoplasmic reticulum)
   Genes: CYP1B1

16452. Unspecific Monooxygenase, EC 1.14.14.1
   7,12-dimethylbenz[a]anthracene + H+ + NADPH + O2 => H2O + NADP+ + 7,12-Dimethylbenz[A]Anthracene-3,4-Oxide  (endoplasmic reticulum)
   Genes: CYP2C9

16453. Microsomal Epoxide Hydrolase, EC 3.3.2.9
   H2O + 7,12-Dimethylbenz[A]Anthracene-3,4-Oxide => 7,12-Dimethylbenz[A]Anthracene-3,4-Diol  (peroxisome)
   Genes: EPHX2

16454. Unspecific Monooxygenase, EC 1.14.14.1
   H+ + NADPH + O2 + Dibenzo[A,L]Pyrene => H2O + NADP+ + Dibenzo[A,L]Pyrene-11,12-Epoxide  (cytosol)

16455. Microsomal Epoxide Hydrolase, EC 3.3.2.9
   H2O + Dibenzo[A,L]Pyrene-11,12-Epoxide => Dibenzo[A,L]Pyrene-11,12-Diol  (cytosol)
   Genes: EPHX2

16456. Unspecific Monooxygenase, EC 1.14.14.1
   NADPH + O2 + Dibenzo[A,L]Pyrene-11,12-Diol => H+ + H2O + NADP+ + Dibenzo[A,L]Pyrene-11,12-Diol-13,14-Epoxide  (cytosol)

16457. Unspecific Monooxygenase, EC 1.14.14.1
   H+ + NADPH + O2 + Dibenzo[A,L]Pyrene => H2O + NADP+ + Dibenzo[A,L]Pyrene-11,12-Epoxide  (endoplasmic reticulum)
   Genes: CYP3A43

16458. Microsomal Epoxide Hydrolase, EC 3.3.2.9
   H2O + Dibenzo[A,L]Pyrene-11,12-Epoxide => Dibenzo[A,L]Pyrene-11,12-Diol  (endoplasmic reticulum)
   Genes: EPHX1

16459. Unspecific Monooxygenase, EC 1.14.14.1
   NADPH + O2 + Dibenzo[A,L]Pyrene-11,12-Diol => H+ + H2O + NADP+ + Dibenzo[A,L]Pyrene-11,12-Diol-13,14-Epoxide  (endoplasmic reticulum)
   Genes: CYP3A43

16460. Unspecific Monooxygenase, EC 1.14.14.1
   NADPH + O2 + Dibenzo[A,L]Pyrene-11,12-Diol => H+ + H2O + NADP+ + Dibenzo[A,L]Pyrene-11,12-Diol-13,14-Epoxide  (endoplasmic reticulum)
   Genes: CYP2C8

16461. Unspecific Monooxygenase, EC 1.14.14.1
   NADPH + O2 + Dibenzo[A,L]Pyrene-11,12-Diol => H+ + H2O + NADP+ + Dibenzo[A,L]Pyrene-11,12-Diol-13,14-Epoxide  (endoplasmic reticulum)
   Genes: CYP1A1

16462. Unspecific Monooxygenase, EC 1.14.14.1
   NADPH + O2 + Dibenzo[A,L]Pyrene-11,12-Diol => H+ + H2O + NADP+ + Dibenzo[A,L]Pyrene-11,12-Diol-13,14-Epoxide  (endoplasmic reticulum)
   Genes: CYP1A2

16463. Unspecific Monooxygenase, EC 1.14.14.1
   NADPH + O2 + Dibenzo[A,L]Pyrene-11,12-Diol => H+ + H2O + NADP+ + Dibenzo[A,L]Pyrene-11,12-Diol-13,14-Epoxide  (endoplasmic reticulum)
   Genes: CYP4B1

16464. Unspecific Monooxygenase, EC 1.14.14.1
   NADPH + O2 + Dibenzo[A,L]Pyrene-11,12-Diol => H+ + H2O + NADP+ + Dibenzo[A,L]Pyrene-11,12-Diol-13,14-Epoxide  (endoplasmic reticulum)
   Genes: CYP3A4

16465. Unspecific Monooxygenase, EC 1.14.14.1
   NADPH + O2 + Dibenzo[A,L]Pyrene-11,12-Diol => H+ + H2O + NADP+ + Dibenzo[A,L]Pyrene-11,12-Diol-13,14-Epoxide  (endoplasmic reticulum)
   Genes: CYP3A7

16466. Unspecific Monooxygenase, EC 1.14.14.1
   NADPH + O2 + Dibenzo[A,L]Pyrene-11,12-Diol => H+ + H2O + NADP+ + Dibenzo[A,L]Pyrene-11,12-Diol-13,14-Epoxide  (endoplasmic reticulum)
   Genes: CYP2S1

16467. Unspecific Monooxygenase, EC 1.14.14.1
   NADPH + O2 + Dibenzo[A,L]Pyrene-11,12-Diol => H+ + H2O + NADP+ + Dibenzo[A,L]Pyrene-11,12-Diol-13,14-Epoxide  (endoplasmic reticulum)
   Genes: CYP4F11

16468. Unspecific Monooxygenase, EC 1.14.14.1
   NADPH + O2 + Dibenzo[A,L]Pyrene-11,12-Diol => H+ + H2O + NADP+ + Dibenzo[A,L]Pyrene-11,12-Diol-13,14-Epoxide  (endoplasmic reticulum)
   Genes: CYP4Z1

16469. Unspecific Monooxygenase, EC 1.14.14.1
   NADPH + O2 + Dibenzo[A,L]Pyrene-11,12-Diol => H+ + H2O + NADP+ + Dibenzo[A,L]Pyrene-11,12-Diol-13,14-Epoxide  (endoplasmic reticulum)
   Genes: CYP4F12

16470. Unspecific Monooxygenase, EC 1.14.14.1
   NADPH + O2 + Dibenzo[A,L]Pyrene-11,12-Diol => H+ + H2O + NADP+ + Dibenzo[A,L]Pyrene-11,12-Diol-13,14-Epoxide  (endoplasmic reticulum)
   Genes: CYP2D6

16471. Unspecific Monooxygenase, EC 1.14.14.1
   NADPH + O2 + Dibenzo[A,L]Pyrene-11,12-Diol => H+ + H2O + NADP+ + Dibenzo[A,L]Pyrene-11,12-Diol-13,14-Epoxide  (endoplasmic reticulum)
   Genes: CYP4X1

16472. Unspecific Monooxygenase, EC 1.14.14.1
   NADPH + O2 + Dibenzo[A,L]Pyrene-11,12-Diol => H+ + H2O + NADP+ + Dibenzo[A,L]Pyrene-11,12-Diol-13,14-Epoxide  (endoplasmic reticulum)
   Genes: CYP4F8

16473. Unspecific Monooxygenase, EC 1.14.14.1
   NADPH + O2 + Dibenzo[A,L]Pyrene-11,12-Diol => H+ + H2O + NADP+ + Dibenzo[A,L]Pyrene-11,12-Diol-13,14-Epoxide  (endoplasmic reticulum)
   Genes: CYP2B6

16474. Unspecific Monooxygenase, EC 1.14.14.1
   NADPH + O2 + Dibenzo[A,L]Pyrene-11,12-Diol => H+ + H2O + NADP+ + Dibenzo[A,L]Pyrene-11,12-Diol-13,14-Epoxide  (endoplasmic reticulum)
   Genes: CYP2F1

16475. Unspecific Monooxygenase, EC 1.14.14.1
   NADPH + O2 + Dibenzo[A,L]Pyrene-11,12-Diol => H+ + H2O + NADP+ + Dibenzo[A,L]Pyrene-11,12-Diol-13,14-Epoxide  (endoplasmic reticulum)
   Genes: CYP2A13

16476. Unspecific Monooxygenase, EC 1.14.14.1
   NADPH + O2 + Dibenzo[A,L]Pyrene-11,12-Diol => H+ + H2O + NADP+ + Dibenzo[A,L]Pyrene-11,12-Diol-13,14-Epoxide  (endoplasmic reticulum)
   Genes: CYP2A7

16477. Unspecific Monooxygenase, EC 1.14.14.1
   NADPH + O2 + Dibenzo[A,L]Pyrene-11,12-Diol => H+ + H2O + NADP+ + Dibenzo[A,L]Pyrene-11,12-Diol-13,14-Epoxide  (endoplasmic reticulum)
   Genes: CYP2A6

16478. Unspecific Monooxygenase, EC 1.14.14.1
   NADPH + O2 + Dibenzo[A,L]Pyrene-11,12-Diol => H+ + H2O + NADP+ + Dibenzo[A,L]Pyrene-11,12-Diol-13,14-Epoxide  (endoplasmic reticulum)
   Genes: CYP3A5

16479. Unspecific Monooxygenase, EC 1.14.14.1
   NADPH + O2 + Dibenzo[A,L]Pyrene-11,12-Diol => H+ + H2O + NADP+ + Dibenzo[A,L]Pyrene-11,12-Diol-13,14-Epoxide  (endoplasmic reticulum)
   Genes: CYP2C18

16480. Unspecific Monooxygenase, EC 1.14.14.1
   NADPH + O2 + Dibenzo[A,L]Pyrene-11,12-Diol => H+ + H2O + NADP+ + Dibenzo[A,L]Pyrene-11,12-Diol-13,14-Epoxide  (endoplasmic reticulum)
   Genes: CYP2E1

16481. Unspecific Monooxygenase, EC 1.14.14.1
   NADPH + O2 + Dibenzo[A,L]Pyrene-11,12-Diol => H+ + H2O + NADP+ + Dibenzo[A,L]Pyrene-11,12-Diol-13,14-Epoxide  (endoplasmic reticulum)
   Genes: CYP2J2

16482. Unspecific Monooxygenase, EC 1.14.14.1
   NADPH + O2 + Dibenzo[A,L]Pyrene-11,12-Diol => H+ + H2O + NADP+ + Dibenzo[A,L]Pyrene-11,12-Diol-13,14-Epoxide  (endoplasmic reticulum)
   Genes: CYP19A1

16483. Unspecific Monooxygenase, EC 1.14.14.1
   NADPH + O2 + Dibenzo[A,L]Pyrene-11,12-Diol => H+ + H2O + NADP+ + Dibenzo[A,L]Pyrene-11,12-Diol-13,14-Epoxide  (endoplasmic reticulum)
   Genes: CYP1B1

16484. Unspecific Monooxygenase, EC 1.14.14.1
   NADPH + O2 + Dibenzo[A,L]Pyrene-11,12-Diol => H+ + H2O + NADP+ + Dibenzo[A,L]Pyrene-11,12-Diol-13,14-Epoxide  (endoplasmic reticulum)
   Genes: CYP2C9

16485. Unspecific Monooxygenase, EC 1.14.14.1
   H+ + NADPH + O2 + Dibenzo[A,L]Pyrene => H2O + NADP+ + Dibenzo[A,L]Pyrene-11,12-Epoxide  (endoplasmic reticulum)
   Genes: CYP2C8

16486. Unspecific Monooxygenase, EC 1.14.14.1
   H+ + NADPH + O2 + Dibenzo[A,L]Pyrene => H2O + NADP+ + Dibenzo[A,L]Pyrene-11,12-Epoxide  (endoplasmic reticulum)
   Genes: CYP1A1

16487. Unspecific Monooxygenase, EC 1.14.14.1
   H+ + NADPH + O2 + Dibenzo[A,L]Pyrene => H2O + NADP+ + Dibenzo[A,L]Pyrene-11,12-Epoxide  (endoplasmic reticulum)
   Genes: CYP1A2

16488. Unspecific Monooxygenase, EC 1.14.14.1
   H+ + NADPH + O2 + Dibenzo[A,L]Pyrene => H2O + NADP+ + Dibenzo[A,L]Pyrene-11,12-Epoxide  (endoplasmic reticulum)
   Genes: CYP4B1

16489. Unspecific Monooxygenase, EC 1.14.14.1
   H+ + NADPH + O2 + Dibenzo[A,L]Pyrene => H2O + NADP+ + Dibenzo[A,L]Pyrene-11,12-Epoxide  (endoplasmic reticulum)
   Genes: CYP3A4

16490. Unspecific Monooxygenase, EC 1.14.14.1
   H+ + NADPH + O2 + Dibenzo[A,L]Pyrene => H2O + NADP+ + Dibenzo[A,L]Pyrene-11,12-Epoxide  (endoplasmic reticulum)
   Genes: CYP3A7

16491. Unspecific Monooxygenase, EC 1.14.14.1
   H+ + NADPH + O2 + Dibenzo[A,L]Pyrene => H2O + NADP+ + Dibenzo[A,L]Pyrene-11,12-Epoxide  (endoplasmic reticulum)
   Genes: CYP2S1

16492. Unspecific Monooxygenase, EC 1.14.14.1
   H+ + NADPH + O2 + Dibenzo[A,L]Pyrene => H2O + NADP+ + Dibenzo[A,L]Pyrene-11,12-Epoxide  (endoplasmic reticulum)
   Genes: CYP4F11

16493. Unspecific Monooxygenase, EC 1.14.14.1
   H+ + NADPH + O2 + Dibenzo[A,L]Pyrene => H2O + NADP+ + Dibenzo[A,L]Pyrene-11,12-Epoxide  (endoplasmic reticulum)
   Genes: CYP4Z1

16494. Unspecific Monooxygenase, EC 1.14.14.1
   H+ + NADPH + O2 + Dibenzo[A,L]Pyrene => H2O + NADP+ + Dibenzo[A,L]Pyrene-11,12-Epoxide  (endoplasmic reticulum)
   Genes: CYP4F12

16495. Unspecific Monooxygenase, EC 1.14.14.1
   H+ + NADPH + O2 + Dibenzo[A,L]Pyrene => H2O + NADP+ + Dibenzo[A,L]Pyrene-11,12-Epoxide  (endoplasmic reticulum)
   Genes: CYP2D6

16496. Unspecific Monooxygenase, EC 1.14.14.1
   H+ + NADPH + O2 + Dibenzo[A,L]Pyrene => H2O + NADP+ + Dibenzo[A,L]Pyrene-11,12-Epoxide  (endoplasmic reticulum)
   Genes: CYP4X1

16497. Unspecific Monooxygenase, EC 1.14.14.1
   H+ + NADPH + O2 + Dibenzo[A,L]Pyrene => H2O + NADP+ + Dibenzo[A,L]Pyrene-11,12-Epoxide  (endoplasmic reticulum)
   Genes: CYP4F8

16498. Unspecific Monooxygenase, EC 1.14.14.1
   H+ + NADPH + O2 + Dibenzo[A,L]Pyrene => H2O + NADP+ + Dibenzo[A,L]Pyrene-11,12-Epoxide  (endoplasmic reticulum)
   Genes: CYP2B6

16499. Unspecific Monooxygenase, EC 1.14.14.1
   H+ + NADPH + O2 + Dibenzo[A,L]Pyrene => H2O + NADP+ + Dibenzo[A,L]Pyrene-11,12-Epoxide  (endoplasmic reticulum)
   Genes: CYP2F1

16500. Unspecific Monooxygenase, EC 1.14.14.1
   H+ + NADPH + O2 + Dibenzo[A,L]Pyrene => H2O + NADP+ + Dibenzo[A,L]Pyrene-11,12-Epoxide  (endoplasmic reticulum)
   Genes: CYP2A13

16501. Unspecific Monooxygenase, EC 1.14.14.1
   H+ + NADPH + O2 + Dibenzo[A,L]Pyrene => H2O + NADP+ + Dibenzo[A,L]Pyrene-11,12-Epoxide  (endoplasmic reticulum)
   Genes: CYP2A7

16502. Unspecific Monooxygenase, EC 1.14.14.1
   H+ + NADPH + O2 + Dibenzo[A,L]Pyrene => H2O + NADP+ + Dibenzo[A,L]Pyrene-11,12-Epoxide  (endoplasmic reticulum)
   Genes: CYP2A6

16503. Unspecific Monooxygenase, EC 1.14.14.1
   H+ + NADPH + O2 + Dibenzo[A,L]Pyrene => H2O + NADP+ + Dibenzo[A,L]Pyrene-11,12-Epoxide  (endoplasmic reticulum)
   Genes: CYP3A5

16504. Unspecific Monooxygenase, EC 1.14.14.1
   H+ + NADPH + O2 + Dibenzo[A,L]Pyrene => H2O + NADP+ + Dibenzo[A,L]Pyrene-11,12-Epoxide  (endoplasmic reticulum)
   Genes: CYP2C18

16505. Unspecific Monooxygenase, EC 1.14.14.1
   H+ + NADPH + O2 + Dibenzo[A,L]Pyrene => H2O + NADP+ + Dibenzo[A,L]Pyrene-11,12-Epoxide  (endoplasmic reticulum)
   Genes: CYP2E1

16506. Unspecific Monooxygenase, EC 1.14.14.1
   H+ + NADPH + O2 + Dibenzo[A,L]Pyrene => H2O + NADP+ + Dibenzo[A,L]Pyrene-11,12-Epoxide  (endoplasmic reticulum)
   Genes: CYP2J2

16507. Unspecific Monooxygenase, EC 1.14.14.1
   H+ + NADPH + O2 + Dibenzo[A,L]Pyrene => H2O + NADP+ + Dibenzo[A,L]Pyrene-11,12-Epoxide  (endoplasmic reticulum)
   Genes: CYP19A1

16508. Unspecific Monooxygenase, EC 1.14.14.1
   H+ + NADPH + O2 + Dibenzo[A,L]Pyrene => H2O + NADP+ + Dibenzo[A,L]Pyrene-11,12-Epoxide  (endoplasmic reticulum)
   Genes: CYP1B1

16509. Unspecific Monooxygenase, EC 1.14.14.1
   H+ + NADPH + O2 + Dibenzo[A,L]Pyrene => H2O + NADP+ + Dibenzo[A,L]Pyrene-11,12-Epoxide  (endoplasmic reticulum)
   Genes: CYP2C9

16510. UDP phosphohydrolase, EC 3.6.1.5, 3.6.1.6
   H2O + UDP => H+ + Pi + UMP  (endoplasmic reticulum)
   Genes: ENTPD2

16511. UDP phosphohydrolase, EC 3.6.1.5, 3.6.1.6
   H2O + UDP => H+ + Pi + UMP  (endoplasmic reticulum)
   Genes: ENTPD1

16512. UDP phosphohydrolase, EC 3.6.1.5, 3.6.1.6
   H2O + UDP => H+ + Pi + UMP  (endoplasmic reticulum)
   Genes: ENTPD3

16513. UDP phosphohydrolase, EC 3.6.1.5, 3.6.1.6
   H2O + UDP => H+ + Pi + UMP  (endoplasmic reticulum)
   Genes: CANT1

16514. UDP phosphohydrolase, EC 3.6.1.5, 3.6.1.6
   H2O + UDP => H+ + Pi + UMP  (endoplasmic reticulum)
   Genes: ENTPD5

16515. UDP phosphohydrolase, EC 3.6.1.5, 3.6.1.6
   H2O + UDP => H+ + Pi + UMP  (endoplasmic reticulum)
   Genes: ENTPD8

16516. UDP phosphohydrolase, EC 3.6.1.5, 3.6.1.6
   H2O + UDP => H+ + Pi + UMP  (endoplasmic reticulum)
   Genes: ENTPD4

16517. UDP phosphohydrolase, EC 3.6.1.5, 3.6.1.6
   H2O + UDP => H+ + Pi + UMP  (endoplasmic reticulum)
   Genes: ENTPD6

16518. UDP phosphohydrolase, EC 3.6.1.5, 3.6.1.6
   H2O + UDP => H+ + Pi + UMP  (extracellular)
   Genes: ENTPD2

16519. UDP phosphohydrolase, EC 3.6.1.5, 3.6.1.6
   H2O + UDP => H+ + Pi + UMP  (extracellular)
   Genes: ENTPD1

16520. UDP phosphohydrolase, EC 3.6.1.5, 3.6.1.6
   H2O + UDP => H+ + Pi + UMP  (extracellular)
   Genes: ENTPD3

16521. UDP phosphohydrolase, EC 3.6.1.5, 3.6.1.6
   H2O + UDP => H+ + Pi + UMP  (extracellular)
   Genes: CANT1

16522. UDP phosphohydrolase, EC 3.6.1.5, 3.6.1.6
   H2O + UDP => H+ + Pi + UMP  (extracellular)
   Genes: ENTPD5

16523. UDP phosphohydrolase, EC 3.6.1.5, 3.6.1.6
   H2O + UDP => H+ + Pi + UMP  (extracellular)
   Genes: ENTPD8

16524. UDP phosphohydrolase, EC 3.6.1.5, 3.6.1.6
   H2O + UDP => H+ + Pi + UMP  (extracellular)
   Genes: ENTPD4

16525. UDP phosphohydrolase, EC 3.6.1.5, 3.6.1.6
   H2O + UDP => H+ + Pi + UMP  (extracellular)
   Genes: ENTPD6

16526. UTP phosphohydrolase, EC 3.6.1.39, 3.6.1.5
   H2O + UTP => H+ + Pi + UDP  (extracellular)
   Genes: ENTPD1

16527. UTP phosphohydrolase, EC 3.6.1.39, 3.6.1.5
   H2O + UTP => H+ + Pi + UDP  (extracellular)
   Genes: ENTPD3

16528. UTP phosphohydrolase, EC 3.6.1.39, 3.6.1.5
   H2O + UTP => H+ + Pi + UDP  (extracellular)
   Genes: ENTPD8

16529. S-Adenosyl-L-methionine:DNA (cytosine-5-)-methyltransferase, EC 2.1.1.37
   DNA + SAM => DNA-5-methylcytosine + H+ + SAH  (cytosol)
   Genes: DNMT3B and DNMT1

16530. S-Adenosyl-L-methionine:DNA (cytosine-5-)-methyltransferase, EC 2.1.1.37
   DNA + SAM => DNA-5-methylcytosine + H+ + SAH  (cytosol)
   Genes: TRDMT1

16531. S-Adenosyl-L-methionine:DNA (cytosine-5-)-methyltransferase, EC 2.1.1.37
   DNA + SAM => DNA-5-methylcytosine + H+ + SAH  (cytosol)
   Genes: DNMT3A

16532. S-Adenosyl-L-methionine:DNA (cytosine-5-)-methyltransferase, EC 2.1.1.37
   DNA + SAM => DNA-5-methylcytosine + H+ + SAH  (cytosol)
   Genes: DNMT3L

16533. S-adenosyl-L-methionine carboxy-lyase [S-adenosyl 3-(methylsulfanyl)propylamine-forming], EC 4.1.1.50
   H+ + SAM => CO2 + S-adenosylmethioninamine  (cytosol)
   Genes: AMD1

16534. Microsomal Epoxide Hydrolase, EC 3.3.2.9
   H2O + Dibenzo[A,L]Pyrene-11,12-Epoxide => Dibenzo[A,L]Pyrene-11,12-Diol  (peroxisome)
   Genes: EPHX2

16535. AMP aminohydrolase, EC 3.5.4.17, 3.5.4.6
   AMP + H2O => IMP + NH3  (cytosol)
   Genes: AMPD2

16536. AMP aminohydrolase, EC 3.5.4.17, 3.5.4.6
   AMP + H2O => IMP + NH3  (cytosol)
   Genes: AMPD1

16537. AMP aminohydrolase, EC 3.5.4.17, 3.5.4.6
   AMP + H2O => IMP + NH3  (cytosol)
   Genes: AMPD3

16538. adenosine 5'-monophosphate phosphohydrolase, EC 3.1.3.5
   AMP + H2O => adenosine + Pi  (extracellular)
   Genes: ACP3

16539. Adenosine aminohydrolase, EC 3.5.4.4
   adenosine + H2O => inosine + NH3  (extracellular)
   Genes: ADA2

16540. Adenosine aminohydrolase, EC 3.5.4.4
   adenosine + H2O => inosine + NH3  (extracellular)
   Genes: ADA

16541. adenosine 5'-monophosphate phosphohydrolase, EC 3.1.3.5
   AMP + H2O => adenosine + Pi  (extracellular)
   Genes: NT5M

16542. adenosine 5'-monophosphate phosphohydrolase, EC 3.1.3.5
   AMP + H2O => adenosine + Pi  (extracellular)
   Genes: NT5C2

16543. adenosine 5'-monophosphate phosphohydrolase, EC 3.1.3.5
   AMP + H2O => adenosine + Pi  (extracellular)
   Genes: NT5C1A

16544. adenosine 5'-monophosphate phosphohydrolase, EC 3.1.3.5
   AMP + H2O => adenosine + Pi  (extracellular)
   Genes: NT5C3A

16545. adenosine 5'-monophosphate phosphohydrolase, EC 3.1.3.5
   AMP + H2O => adenosine + Pi  (extracellular)
   Genes: NT5C

16546. adenosine 5'-monophosphate phosphohydrolase, EC 3.1.3.5
   AMP + H2O => adenosine + Pi  (extracellular)
   Genes: NT5E

16547. adenosine 5'-monophosphate phosphohydrolase, EC 3.1.3.5
   AMP + H2O => adenosine + Pi  (extracellular)
   Genes: NT5C3B

16548. adenosine 5'-monophosphate phosphohydrolase, EC 3.1.3.5
   AMP + H2O => adenosine + Pi  (extracellular)
   Genes: RBAK

16549. adenosine 5'-monophosphate phosphohydrolase, EC 3.1.3.5
   AMP + H2O => adenosine + Pi  (extracellular)
   Genes: NT5C1B

16550. adenosine 5'-monophosphate phosphohydrolase, EC 3.1.3.5
   AMP + H2O => adenosine + Pi  (mitochondria)
   Genes: ACP3

16551. ATP:adenosine 5'-phosphotransferase
   adenosine + ATP => ADP + AMP + H+  (mitochondria)
   Genes: ADK

16552. ATP:adenosine 5'-phosphotransferase
   adenosine + ATP => ADP + AMP + H+  (mitochondria)
   Genes: DCK

16553. adenosine 5'-monophosphate phosphohydrolase, EC 3.1.3.5
   AMP + H2O => adenosine + Pi  (mitochondria)
   Genes: NT5M

16554. adenosine 5'-monophosphate phosphohydrolase, EC 3.1.3.5
   AMP + H2O => adenosine + Pi  (mitochondria)
   Genes: NT5C2

16555. adenosine 5'-monophosphate phosphohydrolase, EC 3.1.3.5
   AMP + H2O => adenosine + Pi  (mitochondria)
   Genes: NT5C1A

16556. adenosine 5'-monophosphate phosphohydrolase, EC 3.1.3.5
   AMP + H2O => adenosine + Pi  (mitochondria)
   Genes: NT5C3A

16557. adenosine 5'-monophosphate phosphohydrolase, EC 3.1.3.5
   AMP + H2O => adenosine + Pi  (mitochondria)
   Genes: NT5C

16558. adenosine 5'-monophosphate phosphohydrolase, EC 3.1.3.5
   AMP + H2O => adenosine + Pi  (mitochondria)
   Genes: NT5E

16559. adenosine 5'-monophosphate phosphohydrolase, EC 3.1.3.5
   AMP + H2O => adenosine + Pi  (mitochondria)
   Genes: NT5C3B

16560. adenosine 5'-monophosphate phosphohydrolase, EC 3.1.3.5
   AMP + H2O => adenosine + Pi  (mitochondria)
   Genes: RBAK

16561. adenosine 5'-monophosphate phosphohydrolase, EC 3.1.3.5
   AMP + H2O => adenosine + Pi  (mitochondria)
   Genes: NT5C1B

16562. AMP:diphosphate phospho-D-ribosyltransferase, EC 2.4.2.7
   adenine + PRPP => AMP + PPi  (extracellular)
   Genes: APRT

16563. glutathione:hydrogen-peroxide oxidoreductase, EC 1.11.1.9, 1.11.1.15
   2 GSH + H2O2 => GSSG + 2 H2O  (extracellular)
   Genes: GPX7

16564. glutathione:hydrogen-peroxide oxidoreductase, EC 1.11.1.9, 1.11.1.15
   2 GSH + H2O2 => GSSG + 2 H2O  (extracellular)
   Genes: GPX6

16565. glutathione:hydrogen-peroxide oxidoreductase, EC 1.11.1.9, 1.11.1.15
   2 GSH + H2O2 => GSSG + 2 H2O  (extracellular)
   Genes: GPX3

16566. glutathione:hydrogen-peroxide oxidoreductase, EC 1.11.1.9, 1.11.1.15
   2 GSH + H2O2 => GSSG + 2 H2O  (extracellular)
   Genes: GPX5

16567. glutathione:hydrogen-peroxide oxidoreductase, EC 1.11.1.9, 1.11.1.15
   2 GSH + H2O2 => GSSG + 2 H2O  (extracellular)
   Genes: GPX1

16568. glutathione:hydrogen-peroxide oxidoreductase, EC 1.11.1.9, 1.11.1.15
   2 GSH + H2O2 => GSSG + 2 H2O  (extracellular)
   Genes: PRDX1

16569. glutathione:hydrogen-peroxide oxidoreductase, EC 1.11.1.9, 1.11.1.15
   2 GSH + H2O2 => GSSG + 2 H2O  (extracellular)
   Genes: PRDX6

16570. glutathione:hydrogen-peroxide oxidoreductase, EC 1.11.1.9, 1.11.1.15
   2 GSH + H2O2 => GSSG + 2 H2O  (extracellular)
   Genes: PRDX5

16571. glutathione:hydrogen-peroxide oxidoreductase, EC 1.11.1.9, 1.11.1.15
   2 GSH + H2O2 => GSSG + 2 H2O  (extracellular)
   Genes: GPX8

16572. glutathione:hydrogen-peroxide oxidoreductase, EC 1.11.1.9, 1.11.1.15
   2 GSH + H2O2 => GSSG + 2 H2O  (extracellular)
   Genes: PRDX3

16573. glutathione:hydrogen-peroxide oxidoreductase, EC 1.11.1.9, 1.11.1.15
   2 GSH + H2O2 => GSSG + 2 H2O  (extracellular)
   Genes: GPX4

16574. glutathione:hydrogen-peroxide oxidoreductase, EC 1.11.1.9, 1.11.1.15
   2 GSH + H2O2 => GSSG + 2 H2O  (extracellular)
   Genes: PRDX2

16575. glutathione:hydrogen-peroxide oxidoreductase, EC 1.11.1.9, 1.11.1.15
   2 GSH + H2O2 => GSSG + 2 H2O  (extracellular)
   Genes: GPX2

16576. GDP phosphohydrolase, EC 3.6.1.5, 3.6.1.6, 3.6.1.42
   GDP + H2O => GMP + H+ + Pi  (extracellular)
   Genes: ENTPD2

16577. guanosine 5'-monophosphate phosphohydrolase, EC 3.1.3.5
   GMP + H2O => guanosine + Pi  (extracellular)
   Genes: ACP3

16578. guanosine 5'-monophosphate phosphohydrolase, EC 3.1.3.5
   GMP + H2O => guanosine + Pi  (extracellular)
   Genes: NT5M

16579. guanosine 5'-monophosphate phosphohydrolase, EC 3.1.3.5
   GMP + H2O => guanosine + Pi  (extracellular)
   Genes: NT5C2

16580. guanosine 5'-monophosphate phosphohydrolase, EC 3.1.3.5
   GMP + H2O => guanosine + Pi  (extracellular)
   Genes: NT5C1A

16581. guanosine 5'-monophosphate phosphohydrolase, EC 3.1.3.5
   GMP + H2O => guanosine + Pi  (extracellular)
   Genes: NT5C3A

16582. guanosine 5'-monophosphate phosphohydrolase, EC 3.1.3.5
   GMP + H2O => guanosine + Pi  (extracellular)
   Genes: NT5C

16583. guanosine 5'-monophosphate phosphohydrolase, EC 3.1.3.5
   GMP + H2O => guanosine + Pi  (extracellular)
   Genes: NT5E

16584. guanosine 5'-monophosphate phosphohydrolase, EC 3.1.3.5
   GMP + H2O => guanosine + Pi  (extracellular)
   Genes: NT5C3B

16585. guanosine 5'-monophosphate phosphohydrolase, EC 3.1.3.5
   GMP + H2O => guanosine + Pi  (extracellular)
   Genes: RBAK

16586. guanosine 5'-monophosphate phosphohydrolase, EC 3.1.3.5
   GMP + H2O => guanosine + Pi  (extracellular)
   Genes: NT5C1B

16587. GDP phosphohydrolase, EC 3.6.1.5, 3.6.1.6, 3.6.1.42
   GDP + H2O => GMP + H+ + Pi  (extracellular)
   Genes: ENTPD1

16588. GDP phosphohydrolase, EC 3.6.1.5, 3.6.1.6, 3.6.1.42
   GDP + H2O => GMP + H+ + Pi  (extracellular)
   Genes: ENTPD3

16589. GDP phosphohydrolase, EC 3.6.1.5, 3.6.1.6, 3.6.1.42
   GDP + H2O => GMP + H+ + Pi  (extracellular)
   Genes: CANT1

16590. GDP phosphohydrolase, EC 3.6.1.5, 3.6.1.6, 3.6.1.42
   GDP + H2O => GMP + H+ + Pi  (extracellular)
   Genes: ENTPD5

16591. GDP phosphohydrolase, EC 3.6.1.5, 3.6.1.6, 3.6.1.42
   GDP + H2O => GMP + H+ + Pi  (extracellular)
   Genes: ENTPD8

16592. GDP phosphohydrolase, EC 3.6.1.5, 3.6.1.6, 3.6.1.42
   GDP + H2O => GMP + H+ + Pi  (extracellular)
   Genes: ENTPD4

16593. GDP phosphohydrolase, EC 3.6.1.5, 3.6.1.6, 3.6.1.42
   GDP + H2O => GMP + H+ + Pi  (extracellular)
   Genes: ENTPD6

16594. ATP:GMP phosphotransferase, EC 2.7.4.8
   ADP + GDP => ATP + GMP  (mitochondria)
   Genes: GUK1

16595. ATP:GMP phosphotransferase (reversible), EC 2.7.4.8
   ATP + GMP => ADP + GDP  (mitochondria)
   Genes: GUK1

16596. ATP:guanosine 5'-phosphotransferase, EC 2.7.1.73
   ADP + GMP + H+ => ATP + guanosine  (mitochondria)

16597. GTP phosphohydrolase, EC 3.6.5.1, 3.6.5.2, 3.6.5.3, 3.6.5.4, 3.6.5.5, 3.6.5.6
   GTP + H2O => GDP + H+ + Pi  (extracellular)
   Genes: ENTPD2

16598. GTP phosphohydrolase, EC 3.6.5.1, 3.6.5.2, 3.6.5.3, 3.6.5.4, 3.6.5.5, 3.6.5.6
   GTP + H2O => GDP + H+ + Pi  (extracellular)
   Genes: EEF2

16599. GTP phosphohydrolase, EC 3.6.5.1, 3.6.5.2, 3.6.5.3, 3.6.5.4, 3.6.5.5, 3.6.5.6
   GTP + H2O => GDP + H+ + Pi  (extracellular)
   Genes: ENTPD3

16600. GTP phosphohydrolase, EC 3.6.5.1, 3.6.5.2, 3.6.5.3, 3.6.5.4, 3.6.5.5, 3.6.5.6
   GTP + H2O => GDP + H+ + Pi  (extracellular)
   Genes: GFM1

16601. GTP phosphohydrolase, EC 3.6.5.1, 3.6.5.2, 3.6.5.3, 3.6.5.4, 3.6.5.5, 3.6.5.6
   GTP + H2O => GDP + H+ + Pi  (extracellular)
   Genes: CANT1

16602. GTP phosphohydrolase, EC 3.6.5.1, 3.6.5.2, 3.6.5.3, 3.6.5.4, 3.6.5.5, 3.6.5.6
   GTP + H2O => GDP + H+ + Pi  (extracellular)
   Genes: TUFM

16603. GTP phosphohydrolase, EC 3.6.5.1, 3.6.5.2, 3.6.5.3, 3.6.5.4, 3.6.5.5, 3.6.5.6
   GTP + H2O => GDP + H+ + Pi  (extracellular)
   Genes: ENTPD5

16604. GTP phosphohydrolase, EC 3.6.5.1, 3.6.5.2, 3.6.5.3, 3.6.5.4, 3.6.5.5, 3.6.5.6
   GTP + H2O => GDP + H+ + Pi  (extracellular)
   Genes: ENTPD8

16605. GTP phosphohydrolase, EC 3.6.5.1, 3.6.5.2, 3.6.5.3, 3.6.5.4, 3.6.5.5, 3.6.5.6
   GTP + H2O => GDP + H+ + Pi  (extracellular)
   Genes: ENTPD4

16606. GTP phosphohydrolase, EC 3.6.5.1, 3.6.5.2, 3.6.5.3, 3.6.5.4, 3.6.5.5, 3.6.5.6
   GTP + H2O => GDP + H+ + Pi  (extracellular)
   Genes: ENTPD6

16607. GTP phosphohydrolase, EC 3.6.5.1, 3.6.5.2, 3.6.5.3, 3.6.5.4, 3.6.5.5, 3.6.5.6
   GTP + H2O => GDP + H+ + Pi  (extracellular)
   Genes: DNM3

16608. GTP phosphohydrolase, EC 3.6.5.1, 3.6.5.2, 3.6.5.3, 3.6.5.4, 3.6.5.5, 3.6.5.6
   GTP + H2O => GDP + H+ + Pi  (extracellular)
   Genes: DNM2

16609. GTP phosphohydrolase, EC 3.6.5.1, 3.6.5.2, 3.6.5.3, 3.6.5.4, 3.6.5.5, 3.6.5.6
   GTP + H2O => GDP + H+ + Pi  (extracellular)
   Genes: DNM1L

16610. GTP phosphohydrolase, EC 3.6.5.1, 3.6.5.2, 3.6.5.3, 3.6.5.4, 3.6.5.5, 3.6.5.6
   GTP + H2O => GDP + H+ + Pi  (extracellular)
   Genes: EEF1A2

16611. GTP phosphohydrolase, EC 3.6.5.1, 3.6.5.2, 3.6.5.3, 3.6.5.4, 3.6.5.5, 3.6.5.6
   GTP + H2O => GDP + H+ + Pi  (extracellular)
   Genes: DNM1

16612. GTP phosphohydrolase, EC 3.6.5.1, 3.6.5.2, 3.6.5.3, 3.6.5.4, 3.6.5.5, 3.6.5.6
   GTP + H2O => GDP + H+ + Pi  (extracellular)
   Genes: ENTPD1

16613. GTP phosphohydrolase, EC 3.6.5.1, 3.6.5.2, 3.6.5.3, 3.6.5.4, 3.6.5.5, 3.6.5.6
   GTP + H2O => GDP + H+ + Pi  (extracellular)
   Genes: EFL1

16614. GTP phosphohydrolase, EC 3.6.5.1, 3.6.5.2, 3.6.5.3, 3.6.5.4, 3.6.5.5, 3.6.5.6
   GTP + H2O => GDP + H+ + Pi  (extracellular)
   Genes: EEF1A1

16615. GTP phosphohydrolase, EC 3.6.5.1, 3.6.5.2, 3.6.5.3, 3.6.5.4, 3.6.5.5, 3.6.5.6
   GTP + H2O => GDP + H+ + Pi  (extracellular)
   Genes: GFM2

16616. GTP 7,8-8,9-dihydrolase, EC 3.5.4.16
   GTP + H2O => 6-[(1S,2R)-1,2-dihydroxy-3-triphosphooxypropyl]-7,8-dihydropterin + formate + H+  (cytosol)
   Genes: GCH1

16617. GTP 7,8-8,9-dihydrolase, EC 3.5.4.16
   GTP + H2O => 6-[(1S,2R)-1,2-dihydroxy-3-triphosphooxypropyl]-7,8-dihydropterin + formate + H+  (nucleus)
   Genes: GCH1

16618. 2-amino-4-hydroxy-6-(erythro-1,2,3-trihydroxypropyl) dihydropteridine triphosphate hydrolase (reversible), EC 3.5.4.16
   6-[(1S,2R)-1,2-dihydroxy-3-triphosphooxypropyl]-7,8-dihydropterin + H2O => 2,5-diamino-6-(5-triphosphoryl-3,4-trihydroxy-2-oxopentyl)-amino-4-oxopyrimidine  (nucleus)
   Genes: GCH1

16619. 2-amino-4-hydroxy-6-(erythro-1,2,3-trihydroxypropyl) dihydropteridine triphosphate hydrolase, EC 3.5.4.16
   2,5-diamino-6-(5-triphosphoryl-3,4-trihydroxy-2-oxopentyl)-amino-4-oxopyrimidine => 6-[(1S,2R)-1,2-dihydroxy-3-triphosphooxypropyl]-7,8-dihydropterin + H2O  (nucleus)
   Genes: GCH1

16620. 2-amino-4-hydroxy-6-(erythro-1,2,3-trihydroxypropyl) dihydropteridine triphosphate lyase, EC 4.2.3.12
   6-[(1S,2R)-1,2-dihydroxy-3-triphosphooxypropyl]-7,8-dihydropterin => 6-pyruvoyltetrahydropterin + triphosphate  (nucleus)
   Genes: PTS

16621. tetrahydrobiopterin:NADP+ oxidoreductase (6-pyruvoyltetrahydropterin-forming), EC 1.1.1.153
   6-pyruvoyltetrahydropterin + 2 H+ + 2 NADPH => 2 NADP+ + tetrahydrobiopterin  (nucleus)
   Genes: SPR

16622. 2,5-diaminopyrimidine nucleoside triphosphate mutase, EC 3.5.4.16
   2,5-diamino-6-(5-triphosphoryl-3,4-trihydroxy-2-oxopentyl)-amino-4-oxopyrimidine => 2,5-diaminopyrimidine nucleoside triphosphate  (nucleus)
   Genes: GCH1

16623. formamidopyrimidine nucleoside triphosphate amidohydrolase, EC 3.5.4.16
   2,5-diaminopyrimidine nucleoside triphosphate + formate + H+ => formamidopyrimidine nucleoside triphosphate + H2O  (nucleus)
   Genes: GCH1

16624. formamidopyrimidine nucleoside triphosphate amidohydrolase (reversible), EC 3.5.4.16
   formamidopyrimidine nucleoside triphosphate + H2O => 2,5-diaminopyrimidine nucleoside triphosphate + formate + H+  (nucleus)
   Genes: GCH1

16625. 2,5-diaminopyrimidine nucleoside triphosphate mutase (reversible), EC 3.5.4.16
   2,5-diaminopyrimidine nucleoside triphosphate => 2,5-diamino-6-(5-triphosphoryl-3,4-trihydroxy-2-oxopentyl)-amino-4-oxopyrimidine  (nucleus)
   Genes: GCH1

16626. GTP diphosphohydrolase (diphosphate-forming), EC 3.6.1.19, 3.6.1.8
   GTP + H2O => GMP + H+ + PPi  (cytosol)
   Genes: ITPA

16627. GTP 8,9-hydrolase, EC 3.5.4.16
   GTP + H2O => formamidopyrimidine nucleoside triphosphate  (cytosol)
   Genes: GCH1

16628. GTP 8,9-hydrolase, EC 3.5.4.16
   GTP + H2O => formamidopyrimidine nucleoside triphosphate  (nucleus)
   Genes: GCH1

16629. glutathione gamma-glutamylaminopeptidase, EC 2.3.2.2, 3.4.11.4
   GSH + H2O => cys-gly + glutamate  (extracellular)
   Genes: GGT5

16630. L-cysteinylglycine dipeptidase, EC 3.4.11.1, 3.4.11.2
   cys-gly + H2O => cysteine + glycine  (extracellular)
   Genes: LAP3

16631. L-cysteinylglycine dipeptidase, EC 3.4.11.1, 3.4.11.2
   cys-gly + H2O => cysteine + glycine  (extracellular)
   Genes: NPEPPS

16632. L-cysteinylglycine dipeptidase, EC 3.4.11.1, 3.4.11.2
   cys-gly + H2O => cysteine + glycine  (extracellular)
   Genes: ANPEP

16633. gamma-glutamyl-beta-aminopropiononitrile amidohydrolase, EC 2.3.2.2
   glutamate + 2 H+ + L-3-cyanoalanine => CO2 + gamma-glutamyl-3-aminopropiononitrile + H2O  (extracellular)
   Genes: GGT5

16634. gamma-glutamyl-beta-aminopropiononitrile amidohydrolase, EC 2.3.2.2
   glutamate + 2 H+ + L-3-cyanoalanine => CO2 + gamma-glutamyl-3-aminopropiononitrile + H2O  (extracellular)
   Genes: GGT1

16635. gamma-glutamyl-beta-aminopropiononitrile amidohydrolase, EC 2.3.2.2
   glutamate + 2 H+ + L-3-cyanoalanine => CO2 + gamma-glutamyl-3-aminopropiononitrile + H2O  (extracellular)
   Genes: GGTLC2

16636. gamma-glutamyl-beta-aminopropiononitrile amidohydrolase, EC 2.3.2.2
   glutamate + 2 H+ + L-3-cyanoalanine => CO2 + gamma-glutamyl-3-aminopropiononitrile + H2O  (extracellular)
   Genes: GGT7

16637. gamma-glutamyl-beta-aminopropiononitrile amidohydrolase, EC 2.3.2.2
   glutamate + 2 H+ + L-3-cyanoalanine => CO2 + gamma-glutamyl-3-aminopropiononitrile + H2O  (extracellular)
   Genes: GGT6

16638. gamma-glutamyl-beta-aminopropiononitrile amidohydrolase, EC 2.3.2.2
   glutamate + 2 H+ + L-3-cyanoalanine => CO2 + gamma-glutamyl-3-aminopropiononitrile + H2O  (extracellular)
   Genes: GGTLC3

16639. Gamma-Glutamyltransferase (reversible), EC 2.3.2.2
   glutamate + 5-S-Cysteinylglycine Dopa => 5-S-glutathionyl-L-dopa + H2O  (extracellular)
   Genes: GGT5

16640. Gamma-Glutamyltransferase, EC 2.3.2.2
   5-S-glutathionyl-L-dopa + H2O => glutamate + 5-S-Cysteinylglycine Dopa  (extracellular)
   Genes: GGT5

16641. Cysteinylglycine Dipeptidase
   H2O + 5-S-Cysteinylglycine Dopa => 5-S-cysteinyldopa + glycine  (extracellular)

16642. glutathione gamma-glutamylaminopeptidase, EC 2.3.2.2, 3.4.11.4
   GSH + H2O => cys-gly + glutamate  (extracellular)
   Genes: GGT1

16643. glutathione gamma-glutamylaminopeptidase, EC 2.3.2.2, 3.4.11.4
   GSH + H2O => cys-gly + glutamate  (extracellular)
   Genes: GGTLC2

16644. glutathione gamma-glutamylaminopeptidase, EC 2.3.2.2, 3.4.11.4
   GSH + H2O => cys-gly + glutamate  (extracellular)
   Genes: GGT7

16645. glutathione gamma-glutamylaminopeptidase, EC 2.3.2.2, 3.4.11.4
   GSH + H2O => cys-gly + glutamate  (extracellular)
   Genes: GGT6

16646. glutathione gamma-glutamylaminopeptidase, EC 2.3.2.2, 3.4.11.4
   GSH + H2O => cys-gly + glutamate  (extracellular)
   Genes: GGTLC3

16647. cytidine-5'-monophosphate phosphohydrolase, EC 3.1.3.5
   CMP + H2O => cytidine + Pi  (cytosol)
   Genes: ACP3

16648. ATP:cytidine 5'-phosphotransferase, EC 2.7.1.48
   ATP + cytidine => ADP + CMP + H+  (cytosol)
   Genes: UCK1

16649. ATP:cytidine 5'-phosphotransferase, EC 2.7.1.48
   ATP + cytidine => ADP + CMP + H+  (cytosol)
   Genes: UCK2

16650. ATP:cytidine 5'-phosphotransferase, EC 2.7.1.48
   ATP + cytidine => ADP + CMP + H+  (cytosol)
   Genes: UCKL1

16651. GTP:cytidine 5'-phosphotransferase, EC 2.7.1.-
   cytidine + GTP => CMP + GDP + H+  (cytosol)
   Genes: FAM20B

16652. GTP:cytidine 5'-phosphotransferase, EC 2.7.1.-
   cytidine + GTP => CMP + GDP + H+  (cytosol)
   Genes: FN3KRP

16653. GTP:cytidine 5'-phosphotransferase, EC 2.7.1.-
   cytidine + GTP => CMP + GDP + H+  (cytosol)
   Genes: NOL9

16654. GTP:cytidine 5'-phosphotransferase, EC 2.7.1.-
   cytidine + GTP => CMP + GDP + H+  (cytosol)
   Genes: FN3K

16655. GTP:cytidine 5'-phosphotransferase, EC 2.7.1.-
   cytidine + GTP => CMP + GDP + H+  (cytosol)
   Genes: FGGY

16656. Cytidine aminohydrolase, EC 3.5.4.5
   cytidine + H2O => NH3 + uridine  (cytosol)
   Genes: AICDA

16657. Cytidine aminohydrolase, EC 3.5.4.5
   cytidine + H2O => NH3 + uridine  (cytosol)
   Genes: CDA

16658. Cytidine aminohydrolase, EC 3.5.4.5
   cytidine + H2O => NH3 + uridine  (cytosol)
   Genes: APOBEC4

16659. cytidine-5'-monophosphate phosphohydrolase, EC 3.1.3.5
   CMP + H2O => cytidine + Pi  (cytosol)
   Genes: NT5M

16660. cytidine-5'-monophosphate phosphohydrolase, EC 3.1.3.5
   CMP + H2O => cytidine + Pi  (cytosol)
   Genes: NT5C2

16661. cytidine-5'-monophosphate phosphohydrolase, EC 3.1.3.5
   CMP + H2O => cytidine + Pi  (cytosol)
   Genes: NT5C1A

16662. cytidine-5'-monophosphate phosphohydrolase, EC 3.1.3.5
   CMP + H2O => cytidine + Pi  (cytosol)
   Genes: NT5C3A

16663. cytidine-5'-monophosphate phosphohydrolase, EC 3.1.3.5
   CMP + H2O => cytidine + Pi  (cytosol)
   Genes: NT5C

16664. cytidine-5'-monophosphate phosphohydrolase, EC 3.1.3.5
   CMP + H2O => cytidine + Pi  (cytosol)
   Genes: NT5E